Pseudogracilibacillus_sp_MAG_01_testmultiplegenomes (TheMEMOLab/SalmonMicrobialGenomeAtlas_SMGA): Lipopolysaccharide biosynthesis
Organism: an organism or community that the file does not name
16 reactions.
The model file names no subsystems; reactions are grouped by the subsystem or pathway that their identifiers have in BiGG, VMH, KEGG or MetaCyc, so a group may be only a fragment of its pathway.

1. CTP 3 deoxy D manno octulosonate cytidylyltransferase, EC 2.7.7.38
   CTP + 3-Deoxy-D-manno-2-octulosonate => H+ + Diphosphate + CMP-3-deoxy-D-manno-octulosonate  (cytosol)
   Genes: unknown gene

2. CMP 3 deoxy D manno oct 2 ulosonate lipid IVA 3 deoxy D manno oct 2 ulosonate transferase, EC 2.4.99.12
   CMP-3-deoxy-D-manno-octulosonate + 2,3,2'3'-Tetrakis(beta-hydroxymyristoyl)-D-glucosaminyl-1,6-beta-D-glucosamine 1,4'-bisphosphate => H+ + CMP + KDO-lipid IV(A)  (cytosol)
   Genes: unknown gene

3. CMP 3 deoxy D manno oct 2 ulosonate KDO lipid IVA 3 deoxy D manno oct 2 ulosonate transferase, EC 2.4.99.13
   CMP-3-deoxy-D-manno-octulosonate + KDO-lipid IV(A) => H+ + CMP + KDO(2)-lipid IV(A)  (cytosol)
   Genes: unknown gene

4. R05146, EC 2.3.1.-, 2.3.1.241
   KDO(2)-lipid IV(A) + Dodecanoyl-ACP (n-C12:0ACP) => ACP + KDO(2)-lipid IV(A) with laurate  (cytosol)
   Genes: unknown gene

5. R05075, EC 2.3.1.-
   Myristoyl-ACP (n-C14:0ACP) + KDO(2)-lipid IV(A) with laurate => ACP + KDO(2)-lipid (A)  (cytosol)
   Genes: unknown gene

6. D glycero beta D manno heptose 7 phosphate aldose ketose isomerase, EC 5.3.1.28
   Sedoheptulose 7-phosphate => D-Glycero-D-manno-heptose 7-phosphate  (cytosol)
   Genes: unknown gene

7. ATP D glycero beta D manno heptose 7 phosphate 1 phosphotransferase, EC 2.7.1.167
   ATP + D-Glycero-D-manno-heptose 7-phosphate => H+ + ADP + D-Glycero-D-manno-heptose 1,7-bisphosphate  (cytosol)
   Genes: unknown gene

8. D glycero beta D manno heptose 1 7 bisphosphate 7 phosphohydrolase, EC 3.1.3.82
   H2O + D-Glycero-D-manno-heptose 1,7-bisphosphate => Phosphate + D-Glycero-D-manno-heptose 1-phosphate  (cytosol)
   Genes: unknown gene

9. ATP D glycero beta D manno heptose 1 phosphate adenylyltransferase, EC 2.7.7.70
   ATP + D-Glycero-D-manno-heptose 1-phosphate => Diphosphate + ADP-D-glycero-D-manno-heptose  (cytosol)
   Genes: unknown gene

10. ADP D glycero D manno heptose 6 epimerase, EC 5.1.3.20
   ADP-D-glycero-D-manno-heptose => ADP-L-glycero-D-manno-heptose  (cytosol)
   Genes: unknown gene

11. 3 Hydroxytetradecanoly acyl carrier protein UDP N acetyl glucosamine 3 O 3 hydroxytetradecanoyltransferase, EC 2.3.1.129
   H+ + UDP-N-acetyl-D-glucosamine + (R)-3-Hydroxytetradecanoyl-[acyl-carrier protein] => UDP-3-O-(3-hydroxytetradecanoyl)-N-acetylglucosamine + ACP  (cytosol)
   Genes: unknown gene

12. UDP 3 O 3R 3 hydroxymyristoyl N acetylglucosamine amidohydrolase, EC 3.5.1.108
   H2O + UDP-3-O-(3-hydroxytetradecanoyl)-N-acetylglucosamine => Acetate + UDP-3-O-(3-hydroxytetradecanoyl)-D-glucosamine  (cytosol)
   Genes: unknown gene

13. 3R 3 hydroxymyristoyl acyl carrier protein UDP 3 O 3R 3 hydroxymyristoyl alpha D glucosamine N acetyltransferase, EC 2.3.1.191
   UDP-3-O-(3-hydroxytetradecanoyl)-D-glucosamine + (R)-3-Hydroxytetradecanoyl-[acyl-carrier protein] => UDP-2,3-bis(3-hydroxytetradecanoyl)glucosamine + ACP  (cytosol)
   Genes: unknown gene

14. UDP 2 3 bis3R 3 hydroxymyristoyl alpha D glucosamine 2 3 bis3R 3 hydroxymyristoyl beta D glucosaminyl 1 phosphate phosphohydrolase, EC 3.6.1.54
   H2O + UDP-2,3-bis(3-hydroxytetradecanoyl)glucosamine => 2 H+ + UMP + 2,3-Bis(3-hydroxytetradecanoyl)-beta-D-glucosaminyl 1-phosphate  (cytosol)
   Genes: unknown gene

15. UDP 2 3 bis3 hydroxytetradecanoylglucosamine 2 3 bis 3 hydroxytetradecanoyl alpha D glucosaminyl 1 phosphate 2 3 bis3 hydroxytetradecanoyl glucosaminyltransferase, EC 2.4.1.182
   UDP-2,3-bis(3-hydroxytetradecanoyl)glucosamine + 2,3-Bis(3-hydroxytetradecanoyl)-beta-D-glucosaminyl 1-phosphate => UDP + Lipid A Disaccharide  (cytosol)
   Genes: unknown gene

16. ATP 2 3 2 3 tetrakis3 hydroxytetradecanoyl D glucosaminyl beta D 1 6 glucosaminyl alpha phosphate 4 O phosphotransferase, EC 2.7.1.130
   ATP + Lipid A Disaccharide => H+ + ADP + 2,3,2'3'-Tetrakis(beta-hydroxymyristoyl)-D-glucosaminyl-1,6-beta-D-glucosamine 1,4'-bisphosphate  (cytosol)
   Genes: unknown gene